One subsystem of AGORA2 Pseudomonas aeruginosa PAK, a genome-scale metabolic model of Pseudomonas aeruginosa PAK, version 2.01: 5 reactions and 8 genes.
Reactions are grouped by the subsystem they have in other AGORA2 strains.

1. Cystathionine Gamma-Lyase, EC 4.4.1.1
   H2O + selenomethionine ⇌ 2-Oxobutanoate + Methaneselenol + Ammonium  (cytoplasm)
   Genes: 1009714.6.622.peg

2. Se-Adenosylselenohomocysteine Hydrolase, EC 3.3.1.1
   H2O + Se-Adenosylselenohomocysteine → Adenosine + Selenohomocysteine  (cytoplasm)
   Genes: Y880_RS17445

3. Selanocystathionine Beta-Synthase, EC 4.2.1.22
   Selenohomocysteine + L-serine → H2O + Selenocystathionine  (cytoplasm)
   Genes: WP_003084562.1 or Y880_RS28655

4. Selenophosphate Synthase, EC 2.7.9.3
   ATP + H2O + Selenide → AMP + phosphate + Selenophosphate  (cytoplasm)
   Genes: Y880_RS05255 or WP_016253351.1 or WP_003099577.1

5. selenocysteine synthase, EC 2.9.1.1
   Selenophosphate + L-Seryl-tRNA(Sec) → H+ + phosphate + L-Selenocysteinyl-tRNA(Sec)  (cytoplasm)
   Genes: WP_003105021.1

Subsystem: Selenoamino acid metabolism